ethanol degradation II in an organism or community that the file does not name
Subsystem of SRR22360833_bin.12 (ParkinsonLab/Chicken_microbiome), a genome-scale metabolic model of an organism or community that the file does not name. It holds 17 reactions and 2 genes.

reaction | equation | compartment | EC | gene rule | PMID
rxn00543_c0: Ethanol:NAD+ oxidoreductase | NAD + Ethanol <=> H+ + NADH + Acetaldehyde | cytosol | 1.1.1.1 | k141_72494_15860_14844 | -
rxn00763_c0: Glycerol:NAD+ oxidoreductase | NAD + Glycerol <=> H+ + NADH + D-Glyceraldehyde | cytosol | 1.1.1.21, 1.1.1.139 | k141_166731_14688_15521 or k141_72494_15860_14844 | -
rxn01530_c0: Retinol:NAD+ oxidoreductase | NAD + Retinol <=> H+ + NADH + Retinal | cytosol | 1.1.1.1 | k141_72494_15860_14844 | -
rxn01710_c0: Propane-1,3-diol:NAD+ 1-oxidoreductase | H+ + NADH + Propanal <=> NAD + Optal | cytosol | 1.1.1.1 | k141_72494_15860_14844 | -
rxn01902_c0: Phenylethylalcohol:NAD+ oxidoreductase | NAD + 2-phenylethanol <=> H+ + NADH + alpha-Tolualdehyde | cytosol | 1.1.1.1 | k141_72494_15860_14844 | -
rxn02996_c0: 4-Hydroxyphenylethanol:NAD+ oxidoreductase | NAD + Tyrosol <=> H+ + NADH + 4-Hydroxyphenylacetaldehyde | cytosol | 1.1.1.1 | k141_72494_15860_14844 | -
rxn03282_c0: rxn03282 | NAD + 5beta-Cholestane-3alpha,7alpha,26-triol <=> H+ + NADH + 3alpha,7alpha-Dihydroxy-5beta-cholestan-26-al | cytosol | 1.1.1.1 | k141_72494_15860_14844 | -
rxn03333_c0: 3,4-Dihydroxyphenylethyleneglycol:NAD+ oxidoreductase | NAD + 3,4-Dihydroxyphenylethyleneglycol <=> H+ + NADH + 3,4-Dihydroxymandelaldehyde | cytosol | 1.1.1.1 | k141_72494_15860_14844 | -
rxn03955_c0: 3-Methylbutanol:NAD(P) oxidoreductase | NAD + Isoamyl alcohol <=> H+ + NADH + 3-Methylbutanal | cytosol | 1.1.1.1 | k141_72494_15860_14844 | -
rxn04726_c0: 1-hydroxymethylnaphthalene:NAD+ oxidoreductase | NAD + 1-Naphthalenemethanol <=> H+ + NADH + 1-Naphthaldehyde | cytosol | 1.1.1.1 | k141_72494_15860_14844 | -
rxn04736_c0: (2-naphthyl)methanol:NAD+ oxidoreductase | NAD + (2-Naphthyl)methanol <=> H+ + NADH + 2-Naphthaldehyde | cytosol | 1.1.1.1 | k141_72494_15860_14844 | -
rxn04908_c0: Trichloroethanol:NAD+ oxidoreductase | H+ + NADH + Chloral hydrate => H2O + NAD + Trichloroethanol | cytosol | 1.1.1.1 | k141_72494_15860_14844 | -
rxn11809_c0: alcophosphamide:NAD+ oxidoreductase | H+ + NADH + Aldophosphamide <=> NAD + Alcophosphamide | cytosol | 1.1.1.1 | k141_72494_15860_14844 | -
rxn11834_c0: 2-phenyl-1,3-propanediol monocarbamate:NAD+ oxidoreductase | NAD + 2-Phenyl-1,3-propanediol monocarbamate <=> H+ + NADH + 3-Carbamoyl-2-phenylpropionaldehyde | cytosol | 1.1.1.1 | k141_72494_15860_14844 | -
rxn11838_c0: 4-hydroxy-5-phenyltetrahydro-1,3-oxazin-2-one:NAD+ oxidoreductase | NAD + 4-Hydroxy-5-phenyltetrahydro-1,3-oxazin-2-one <=> H+ + NADH + 5-Phenyl-1,3-oxazinane-2,4-dione | cytosol | 1.1.1.1 | k141_72494_15860_14844 | -
rxn14054_c0: trans-3-Chloro-2-propene-1-ol:NAD+ oxidoreductase | NAD + trans-3-Chloro-2-propene-1-ol <=> H+ + NADH + 3-Chloroallyl aldehyde | cytosol | 1.1.1.1 | k141_72494_15860_14844 | -
rxn14089_c0: cis-3-Chloro-2-propene-1-ol:NAD+ oxidoreductase | NAD + cis-3-Chloro-2-propene-1-ol <=> H+ + NADH + cis-3-Chloroallyl aldehyde | cytosol | 1.1.1.1 | k141_72494_15860_14844 | -